D-Amino acid metabolism - Mycobacterium sp. VKM Ac-1817D
KEGG pathway myv00470
Organism: Mycobacterium sp. VKM Ac-1817D (Prokaryotes > Bacteria > Actinomycetota > Mycobacterium)
The steps and any description are KEGG's general ones. This genome's genes are matched to them by orthology.
Class: Metabolism > Metabolism of other amino acids

[Reactions]
D-Arginine => D-Ornithine. D-Arginine + H2O <=> D-Ornithine + Urea (R02458, EC 3.5.3.10). Catalysed by guanidinobutyrase / D-arginase: G155_18930.
L-Alanine <=> D-Alanine (R00401, EC 5.1.1.1). Catalysed by alanine racemase: G155_08015.
D-Alanine => D-Alanyl-D-alanine. ATP + 2 D-Alanine <=> ADP + Orthophosphate + D-Alanyl-D-alanine (R01150, EC 6.3.2.4). Catalysed by D-alanine-D-alanine ligase: G155_11525.
D-Glutamine => D-Glutamate. D-Glutamine + H2O <=> D-Glutamate + Ammonia (R01579, EC 3.5.1.2). Catalysed by glutaminase: G155_02215, G155_21240; phosphoribosylformylglycinamidine synthase subunit PurQ / glutaminase: G155_05295.
D-Glutamate => UDP-N-acetylmuramoyl-L-alanyl-D-glutamate. ATP + UDP-N-acetylmuramoyl-L-alanine + D-Glutamate <=> ADP + Orthophosphate + UDP-N-acetylmuramoyl-L-alanyl-D-glutamate (R02783, EC 6.3.2.9). Catalysed by UDP-N-acetylmuramoylalanine--D-glutamate ligase: murD (G155_18045).
L-Glutamate <=> D-Glutamate (R00260, EC 5.1.1.3). Catalysed by glutamate racemase: G155_23620, G155_21125.
D-Phenylalanine => Phenylpyruvate. D-Phenylalanine + H2O + Quinone <=> Phenylpyruvate + Ammonia + Hydroquinone (R01374, EC 1.4.5.1). Catalysed by D-amino-acid dehydrogenase: G155_28090.
LL-2,6-Diaminoheptanedioate <=> meso-2,6-Diaminoheptanedioate (R02735, EC 5.1.1.7). Catalysed by diaminopimelate epimerase: G155_12800.
meso-2,6-Diaminoheptanedioate => L-Lysine. meso-2,6-Diaminoheptanedioate <=> L-Lysine + CO2 (R00451, EC 4.1.1.20). Catalysed by diaminopimelate decarboxylase: G155_21385, G155_23950.
